One subsystem of The Consensus Genome-Scale Metabolic Model of Yeast (hongzhonglu/digital_cell_course), a genome-scale metabolic model of Saccharomyces cerevisiae S288C: 30 reactions.

- phosphatidate (1-16:0, 2-16:1) [endoplasmic reticulum membrane] <=> phosphatidate (1-16:0, 2-16:1) [mitochondrial membrane]. phosphatidate (1-16:0, 2-16:1) transport, ER membrane-mitochondrial membrane, no gene assigned.
- phosphatidate (1-16:1, 2-16:1) [endoplasmic reticulum membrane] <=> phosphatidate (1-16:1, 2-16:1) [mitochondrial membrane]. phosphatidate (1-16:1, 2-16:1) transport, ER membrane-mitochondrial membrane, no gene assigned.
- phosphatidate (1-18:0, 2-16:1) [endoplasmic reticulum membrane] <=> phosphatidate (1-18:0, 2-16:1) [mitochondrial membrane]. phosphatidate (1-18:0, 2-16:1) transport, ER membrane-mitochondrial membrane, no gene assigned.
- phosphatidate (1-18:1, 2-16:1) [endoplasmic reticulum membrane] <=> phosphatidate (1-18:1, 2-16:1) [mitochondrial membrane]. phosphatidate (1-18:1, 2-16:1) transport, ER membrane-mitochondrial membrane, no gene assigned.
- phosphatidate (1-16:0, 2-18:1) [endoplasmic reticulum membrane] <=> phosphatidate (1-16:0, 2-18:1) [mitochondrial membrane]. phosphatidate (1-16:0, 2-18:1) transport, ER membrane-mitochondrial membrane, no gene assigned.
- phosphatidate (1-16:1, 2-18:1) [endoplasmic reticulum membrane] <=> phosphatidate (1-16:1, 2-18:1) [mitochondrial membrane]. phosphatidate (1-16:1, 2-18:1) transport, ER membrane-mitochondrial membrane, no gene assigned.
- phosphatidyl-L-serine (1-16:0, 2-16:1) [endoplasmic reticulum membrane] <=> phosphatidyl-L-serine (1-16:0, 2-16:1) [mitochondrial membrane]. phosphatidyl-L-serine (1-16:0, 2-16:1) transport, ER membrane-mitochondrial membrane, no gene assigned.
- phosphatidyl-L-serine (1-16:1, 2-16:1) [endoplasmic reticulum membrane] <=> phosphatidyl-L-serine (1-16:1, 2-16:1) [mitochondrial membrane]. phosphatidyl-L-serine (1-16:1, 2-16:1) transport, ER membrane-mitochondrial membrane, no gene assigned.
- phosphatidyl-L-serine (1-18:0, 2-16:1) [endoplasmic reticulum membrane] <=> phosphatidyl-L-serine (1-18:0, 2-16:1) [mitochondrial membrane]. phosphatidyl-L-serine (1-18:0, 2-16:1) transport, ER membrane-mitochondrial membrane, no gene assigned.
- phosphatidyl-L-serine (1-18:1, 2-16:1) [endoplasmic reticulum membrane] <=> phosphatidyl-L-serine (1-18:1, 2-16:1) [mitochondrial membrane]. phosphatidyl-L-serine (1-18:1, 2-16:1) transport, ER membrane-mitochondrial membrane, no gene assigned.
- phosphatidyl-L-serine (1-16:0, 2-18:1) [endoplasmic reticulum membrane] <=> phosphatidyl-L-serine (1-16:0, 2-18:1) [mitochondrial membrane]. phosphatidyl-L-serine (1-16:0, 2-18:1) transport, ER membrane-mitochondrial membrane, no gene assigned.
- phosphatidyl-L-serine (1-16:1, 2-18:1) [endoplasmic reticulum membrane] <=> phosphatidyl-L-serine (1-16:1, 2-18:1) [mitochondrial membrane]. phosphatidyl-L-serine (1-16:1, 2-18:1) transport, ER membrane-mitochondrial membrane, no gene assigned.
- phosphatidyl-L-serine (1-18:0, 2-18:1) [endoplasmic reticulum membrane] <=> phosphatidyl-L-serine (1-18:0, 2-18:1) [mitochondrial membrane]. phosphatidyl-L-serine (1-18:0, 2-18:1) transport, ER membrane-mitochondrial membrane, no gene assigned.
- phosphatidyl-L-serine (1-18:1, 2-18:1) [endoplasmic reticulum membrane] <=> phosphatidyl-L-serine (1-18:1, 2-18:1) [mitochondrial membrane]. phosphatidyl-L-serine (1-18:1, 2-18:1) transport, ER membrane-mitochondrial membrane, no gene assigned.
- phosphatidylethanolamine (1-16:0, 2-16:1) [mitochondrial membrane] <=> phosphatidylethanolamine (1-16:0, 2-16:1) [endoplasmic reticulum membrane]. phosphatidylethanolamine (1-16:0, 2-16:1) transport, mitochondrial membrane-ER membrane, no gene assigned.
- phosphatidylethanolamine (1-16:1, 2-16:1) [mitochondrial membrane] <=> phosphatidylethanolamine (1-16:1, 2-16:1) [endoplasmic reticulum membrane]. phosphatidylethanolamine (1-16:1, 2-16:1) transport, mitochondrial membrane-ER membrane, no gene assigned.
- phosphatidylethanolamine (1-18:0, 2-16:1) [mitochondrial membrane] <=> phosphatidylethanolamine (1-18:0, 2-16:1) [endoplasmic reticulum membrane]. phosphatidylethanolamine (1-18:0, 2-16:1) transport, mitochondrial membrane-ER membrane, no gene assigned.
- phosphatidylethanolamine (1-18:1, 2-16:1) [mitochondrial membrane] <=> phosphatidylethanolamine (1-18:1, 2-16:1) [endoplasmic reticulum membrane]. phosphatidylethanolamine (1-18:1, 2-16:1) transport, mitochondrial membrane-ER membrane, no gene assigned.
- phosphatidylethanolamine (1-16:0, 2-18:1) [mitochondrial membrane] <=> phosphatidylethanolamine (1-16:0, 2-18:1) [endoplasmic reticulum membrane]. phosphatidylethanolamine (1-16:0, 2-18:1) transport, mitochondrial membrane-ER membrane, no gene assigned.
- phosphatidylethanolamine (1-16:1, 2-18:1) [mitochondrial membrane] <=> phosphatidylethanolamine (1-16:1, 2-18:1) [endoplasmic reticulum membrane]. phosphatidylethanolamine (1-16:1, 2-18:1) transport, mitochondrial membrane-ER membrane, no gene assigned.
- phosphatidylethanolamine (1-18:0, 2-18:1) [mitochondrial membrane] <=> phosphatidylethanolamine (1-18:0, 2-18:1) [endoplasmic reticulum membrane]. phosphatidylethanolamine (1-18:0, 2-18:1) transport, mitochondrial membrane-ER membrane, no gene assigned.
- phosphatidylethanolamine (1-18:1, 2-18:1) [mitochondrial membrane] <=> phosphatidylethanolamine (1-18:1, 2-18:1) [endoplasmic reticulum membrane]. phosphatidylethanolamine (1-18:1, 2-18:1) transport, mitochondrial membrane-ER membrane, no gene assigned.
- phosphatidylcholine (1-16:0, 2-16:1) [endoplasmic reticulum membrane] <=> phosphatidylcholine (1-16:0, 2-16:1) [mitochondrial membrane]. phosphatidylcholine (1-16:0, 2-16:1) transport, ER membrane-mitochondrial membrane, no gene assigned.
- phosphatidylcholine (1-16:1, 2-16:1) [endoplasmic reticulum membrane] <=> phosphatidylcholine (1-16:1, 2-16:1) [mitochondrial membrane]. phosphatidylcholine (1-16:1, 2-16:1) transport, ER membrane-mitochondrial membrane, no gene assigned.
- phosphatidylcholine (1-18:0, 2-16:1) [endoplasmic reticulum membrane] <=> phosphatidylcholine (1-18:0, 2-16:1) [mitochondrial membrane]. phosphatidylcholine (1-18:0, 2-16:1) transport, ER membrane-mitochondrial membrane, no gene assigned.
- phosphatidylcholine (1-18:1, 2-16:1) [endoplasmic reticulum membrane] <=> phosphatidylcholine (1-18:1, 2-16:1) [mitochondrial membrane]. phosphatidylcholine (1-18:1, 2-16:1) transport, ER membrane-mitochondrial membrane, no gene assigned.
- phosphatidylcholine (1-16:0, 2-18:1) [endoplasmic reticulum membrane] <=> phosphatidylcholine (1-16:0, 2-18:1) [mitochondrial membrane]. phosphatidylcholine (1-16:0, 2-18:1) transport, ER membrane-mitochondrial membrane, no gene assigned.
- phosphatidylcholine (1-16:1, 2-18:1) [endoplasmic reticulum membrane] <=> phosphatidylcholine (1-16:1, 2-18:1) [mitochondrial membrane]. phosphatidylcholine (1-16:1, 2-18:1) transport, ER membrane-mitochondrial membrane, no gene assigned.
- phosphatidylcholine (1-18:0, 2-18:1) [endoplasmic reticulum membrane] <=> phosphatidylcholine (1-18:0, 2-18:1) [mitochondrial membrane]. phosphatidylcholine (1-18:0, 2-18:1) transport, ER membrane-mitochondrial membrane, no gene assigned.
- phosphatidylcholine (1-18:1, 2-18:1) [endoplasmic reticulum membrane] <=> phosphatidylcholine (1-18:1, 2-18:1) [mitochondrial membrane]. phosphatidylcholine (1-18:1, 2-18:1) transport, ER membrane-mitochondrial membrane, no gene assigned.

Subsystem: Transport [erm, mm]